Phenylobacterium-zucineum (paromita98/RECONSTRUCTION-OF-GENOME-SCALE-METABOLIC-MODEL): L-glutamine biosynthesis III
Organism: Phenylobacterium zucineum
20 reactions and 5 genes.

reaction | equation | compartment | EC | gene rule | PMID
rxn00151_c0: ATP:pyruvate,phosphate phosphotransferase | Pyruvate + ATP + Phosphate → 2 H+ + AMP + PPi + Phosphoenolpyruvate | cytosol | 2.7.9.1 | NC_011144_1_1548491_1551094 | -
rxn00251_c0: phosphate:oxaloacetate carboxy-lyase (adding phosphate;phosphoenolpyruvate-forming) | CO2 + H2O + Phosphoenolpyruvate → H+ + Phosphate + Oxaloacetate | cytosol | 4.1.1.31 | NC_011143_1_104221_106860 or NC_011144_1_1323827_1326484 | -
rxn00256_c0: acetyl-CoA:oxaloacetate C-acetyltransferase (thioester-hydrolysing) | H2O + Acetyl-CoA + Oxaloacetate → H+ + CoA + Citrate | cytosol | 2.3.3.3, 2.3.3.16, 2.3.3.1, 4.1.3.7 | - | -
rxn00973_c0: citrate hydroxymutase | Citrate ⇌ Isocitrate | cytosol | 4.2.1.3, 4.2.1.4 | - | -
rxn00198_c0: Isocitrate:NADP+ oxidoreductase (decarboxylating) | NADP + Isocitrate → CO2 + 2-Oxoglutarate + NADPH | cytosol | 1.1.1.42 | NC_011144_1_1098777_1097584 | -
rxn05760_c0: L-Glutamate:ferredoxin oxidoreductase (transaminating) | 2 H+ + 2-Oxoglutarate + L-Glutamine + 2 Reducedferredoxin → 2 L-Glutamate + 2 Oxidizedferredoxin | cytosol | 1.4.7.1 | NC_011144_1_160378_155909 | -
rxn00505_c0: Isocitrate:NAD+ oxidoreductase (decarboxylating) | NAD + Isocitrate → CO2 + NADH + 2-Oxoglutarate | cytosol | 1.1.1.286, 1.1.1.41 | - | -
rxn01387_c0: Isocitrate:NADP+ oxidoreductase (decarboxylating) | NADP + Isocitrate ⇌ H+ + NADPH + Oxalosuccinate | cytosol | 1.1.1.42 | NC_011144_1_1098777_1097584 | -
rxn00199_c0: oxalosuccinate carboxy-lyase (2-oxoglutarate-forming) | H+ + Oxalosuccinate → CO2 + 2-Oxoglutarate | cytosol | 1.1.1.42 | NC_011144_1_1098777_1097584 | -
rxn15278_c0: Isocitrate:NADP+ oxidoreductase | NADP + D-threo-Isocitric acid ⇌ H+ + NADPH + Oxalosuccinate | cytosol | 1.1.1.42 | NC_011144_1_1098777_1097584 | -
rxn15279_c0: Isocitrate:NADP+ oxidoreductase | NADP + D-erythro-Isocitric acid ⇌ H+ + NADPH + Oxalosuccinate | cytosol | 1.1.1.42 | NC_011144_1_1098777_1097584 | -
rxn01388_c0: isocitrate hydro-lyase (cis-aconitate-forming) | Isocitrate ⇌ H2O + cis-Aconitate | cytosol | 4.2.1.3, 4.2.1.4 | - | -
rxn00974_c0: citrate hydro-lyase (cis-aconitate-forming) | Citrate ⇌ H2O + cis-Aconitate | cytosol | 4.2.1.3, 4.2.1.4 | - | -
rxn15280_c0: isocitrate hydro-lyase (cis-aconitate-forming) | D-threo-Isocitric acid ⇌ H2O + cis-Aconitate | cytosol | 4.2.1.3, 4.2.1.4 | - | -
rxn15281_c0: isocitrate hydro-lyase (cis-aconitate-forming) | D-erythro-Isocitric acid ⇌ H2O + cis-Aconitate | cytosol | 4.2.1.3, 4.2.1.4 | - | -
rxn15171_c0: citrate hydroxymutase | Citrate ⇌ D-threo-Isocitric acid | cytosol | 4.2.1.3, 4.2.1.4 | - | -
rxn15022_c0: Isocitrate:NADP+ oxidoreductase (decarboxylating) | NADP + D-threo-Isocitric acid → CO2 + 2-Oxoglutarate + NADPH | cytosol | 1.1.1.42 | NC_011144_1_1098777_1097584 | -
rxn27955_c0: isocitrate dehydrogenase (NAD+) | NAD + D-threo-Isocitric acid → CO2 + NADH + 2-Oxoglutarate | cytosol | 1.1.1.286, 1.1.1.41 | - | -
rxn15172_c0: citrate hydroxymutase | Citrate ⇌ D-erythro-Isocitric acid | cytosol | 4.2.1.3, 4.2.1.4 | - | -
rxn15023_c0: Isocitrate:NADP+ oxidoreductase (decarboxylating) | NADP + D-erythro-Isocitric acid → CO2 + 2-Oxoglutarate + NADPH | cytosol | 1.1.1.42 | NC_011144_1_1098777_1097584 | -

Genes: NC_011144_1_1548491_1551094, NC_011144_1_1098777_1097584, NC_011143_1_104221_106860, NC_011144_1_1323827_1326484, NC_011144_1_160378_155909